One subsystem of 29394.120 (emmamglass/ProbioticsAndWomensHealth), a genome-scale metabolic model of Dolosigranulum pigrum: 13 reactions and 16 genes.
The model file names no subsystems; reactions are grouped by the subsystem or pathway that their identifiers have in BiGG, VMH, KEGG or MetaCyc, so a group may be only a fragment of its pathway.
The model names genes by KEGG entries, such as dpm:FNV33_07175. These are probably homologs, not this organism's own genes.

- ATP + NAD ⇌ NADP + ADP + H+ in the cytosol. Rxnbwi-19.X (EC 2.7.1.23), encoded by dpm:FNV33_07175 or hma:rrnAC0821.
- Nicotinamide ribonucleotide + ATP ⇌ NAD + PPi in the cytosol. Atp:Nicotinamide-Nucleotide Adenylyltransferase, Nucleus (EC 2.7.7.1, 2.7.7.18), encoded by clt:CM240_1495 or mul:MUL_3692 or dpm:FNV33_06425 or smf:Smon_0517.
- Nicotinate ribonucleotide + ATP → Deamido-NAD + PPi in the cytosol. Atp:Nicotinamide-Nucleotide Adenylyltransferase, Nucleus (EC 2.7.7.1, 2.7.7.18), encoded by clt:CM240_1495 or mul:MUL_3692 or dpm:FNV33_06425 or smf:Smon_0517.
- ATP + NH3 + Deamido-NAD → NAD + PPi + AMP + 2 H+ in the cytosol. Nad(+) Synthetase (EC 6.3.1.5, 6.3.5.1), encoded by dpm:FNV33_07495.
- H2O + Nicotinamide ribonucleotide ⇌ N-Ribosylnicotinamide + Phosphate in the cytosol. Nicotinamide ribonucleotide phosphohydrolase (EC 3.1.3.5), encoded by dpm:FNV33_00950 or bih:BIP78_1623.
- Phosphate + N-Ribosylnicotinamide ⇌ Nicotinamide + H+ + Ribose 1-phosphate in the cytosol. N-Ribosylnicotinamide:orthophosphate ribosyltransferase (EC 2.4.2.1), encoded by dpm:FNV33_05160.
- H2O + Nicotinamide ⇌ NH3 + Niacin in the cytosol. Nicotinamidase (EC 3.5.1.19, 3.5.1.4), encoded by tep:TepRe1_1603 or tme:Tmel_0073.
- Nicotinate D-ribonucleoside + Phosphate ⇌ H+ + Niacin + Ribose 1-phosphate in the cytosol. Nicotinate D-ribonucleoside:orthophosphate ribosyltransferase (EC 2.4.2.1), encoded by dpm:FNV33_05160.
- PPi + Nicotinate ribonucleotide ⇌ PRPP + Niacin in the cytosol. Nicotinate Phosphoribosyltransferase (EC 2.4.2.11), encoded by aaxa:NCTC10138_01451 or dpm:FNV33_07500.
- H2O + N-Ribosylnicotinamide → H+ + Nicotinamide + beta-D-Ribofuranose in the cytosol. N-ribosylnicotinamide ribohydrolase (EC 3.2.2.-, 3.2.2.1), encoded by ppe:PEPE_0161.
- ATP + N-Ribosylnicotinamide ⇌ ADP + H+ + Nicotinamide ribonucleotide in the cytosol. ATP:N-ribosylnicotinamide 5'-phosphotransferase (EC 2.7.1.22), encoded by smf:Smon_0517.
- H2O + Nicotinamide ribonucleotide ⇌ NH3 + Nicotinate ribonucleotide in the cytosol. Nicotinamide-D-ribonucleotide amidohydrolase (EC 3.5.1.42), encoded by dpm:FNV33_03400.
- H2O + Nicotinate ribonucleotide → Nicotinate D-ribonucleoside + Phosphate in the cytosol. Nicotinate D-ribonucleotide phosphohydrolase (EC 3.1.3.5), encoded by dpm:FNV33_00950 or bih:BIP78_1623.

Genes: clt:CM240_1495, mul:MUL_3692, dpm:FNV33_06425, smf:Smon_0517, dpm:FNV33_07175, hma:rrnAC0821, dpm:FNV33_00950, bih:BIP78_1623, dpm:FNV33_05160, aaxa:NCTC10138_01451, dpm:FNV33_07500, dpm:FNV33_07495, dpm:FNV33_03400, ppe:PEPE_0161, tep:TepRe1_1603, tme:Tmel_0073

Subsystem: Nicotinate and nicotinamide metabolism